eciML1515_PRESTO (HanhanXioyoge/ECOMAP): Cysteine Metabolism
Organism: Escherichia coli str. K-12 substr. MG1655
9 reactions and 10 genes.
The model file names no subsystems; reactions are grouped by the subsystem or pathway that their identifiers have in BiGG, VMH, KEGG or MetaCyc, so a group may be only a fragment of its pathway.

1. 3',5'-bisphosphate nucleotidase (BPNT), EC 3.1.3.7, 3.1.3.97
   H2O + Adenosine 3',5'-bisphosphate + 0.209762 prot_P22255 => AMP + Phosphate  (cytosol)
   Genes: cysQ [b4214]

2. D-cysteine desulfhydrase (CYSDDS), EC 4.4.1.15
   D-Cysteine + H2O + 0.0347499 prot_P76316 => Hydrogen sulfide + Ammonium + Pyruvate  (cytosol)
   Genes: dcyD [b1919]

3. Cysteine transaminase (CYSTA), EC 2.6.1.3, 2.6.1.1
   2-Oxoglutarate + L-Cysteine + 0.297825 prot_P00509 => L-Glutamate + Mercaptopyruvate  (cytosol)
   Genes: aspC [b0928]

4. 3-mercaptopyruvate sulfurtransferase (MCPST), EC 2.8.1.2
   Hydrogen cyanide + Mercaptopyruvate + 0.0329188 prot_P31142 => H+ + Pyruvate + Thiocyanate  (cytosol)
   Genes: sseA [b2521]

5. Sulfate adenyltransferase (SADT2), EC 2.7.7.4
   ATP + GTP + H2O + Sulfate + 0.374201 prot_P23845 + 0.25053 prot_P21156 => Adenosine 5'-phosphosulfate + GDP + Phosphate + Diphosphate  (cytosol)
   Genes: cysD [b2752] and cysN [b2751]

6. Adenylyl-sulfate kinase (ADSK), EC 2.7.1.25
   Adenosine 5'-phosphosulfate + ATP + 0.0227951 prot_P0A6J1 => ADP + H+ + 3'-Phosphoadenylyl sulfate  (cytosol)
   Genes: cysC [b2750]

7. Sulfite reductase (NADPH2) (SULR), EC 1.8.1.2
   5 H+ + 3 NADPH + Sulfite + 1.09398 prot_P17846 + 2.26564 prot_P38038 => 3 H2O + Hydrogen sulfide + 3 NADP+  (cytosol)
   Genes: cysJ [b2764] and cysI [b2763]

8. Serine O-acetyltransferase (SERAT), EC 2.3.1.30
   Acetyl-CoA + L-Serine + 34.6899 prot_P0A9D4 => O-Acetyl-L-serine + CoA  (cytosol)
   Genes: cysE [b3607]

9. Serine O-acetyltransferase (reversible) (SERAT_REV), EC 2.3.1.30
   O-Acetyl-L-serine + CoA + 0.106787 prot_P0A9D4 => Acetyl-CoA + L-Serine  (cytosol)
   Genes: cysE [b3607]

Genes: cysC, cysQ, dcyD, aspC, sseA, cysD, cysN, cysE, cysJ, cysI